One subsystem of AGORA2 Campylobacter jejuni subsp jejuni 2008 831, a genome-scale metabolic model of Campylobacter jejuni subsp jejuni 2008 831, version 2.01: 5 reactions and 3 genes.

reaction | equation | compartment | EC | gene rule | PMID
Propanoate:CoA ligase (AMP-forming) irreversible | ATP + H+ + Propionate -> Propinol adenylate + Diphosphate | cytosol | - | WP_002851288.1 or CJE161_RS02010 | -
Propinol Adenylate:Coa Ligase (AMP-Forming) Ec:6.2.1.17 Ec:6.2.1.1 | Propinol adenylate + CoA <-> AMP + H+ + Propanoyl-CoA | cytosol | 6.2.1.17 | WP_002851288.1 or CJE161_RS02010 | -
ATP:(R)-Glycerate 3-Phosphotransferase Ec:2.7.1.31 | ATP + D-glycerate -> 3-Phospho-D-glycerate + ADP + H+ | cytosol | 2.7.1.31 | - | -
Isocitrate:NADP+ Oxidoreductase (Decarboxylating) Ec:1.1.1.42 | Isocitrate + NADP+ <-> oxalatosuccinate(3-) + H+ + NADPH | cytosol | 1.1.1.42 | CJE161_RS03455 | -
Oxalosuccinate:NADP+ Oxidoreductase (Decarboxylating) Ec:1.1.1.42 | oxalatosuccinate(3-) + H+ -> 2-Oxoglutarate + CO2 | cytosol | 1.1.1.42 | CJE161_RS03455 | -

Subsystem: Unassigned